Pathway: Biosynthesis of secondary metabolites - Mucilaginibacter gossypii (part 1 of 3)
KEGG pathway mgos01110
Organism: Mucilaginibacter gossypii (Prokaryotes > Bacteria > Bacteroidota > Mucilaginibacter)
Derived from the reference map by orthology, which does not show that the pathway is active here.
Class: Pathway map

[Valine/isoleucine biosynthesis, pyruvate => valine / 2-oxobutanoate => isoleucine (module M00019, complete in this genome)]
(1) Pyruvate <=> (S)-2-Acetolactate. (S)-2-Acetolactate + CO2 <=> 2 Pyruvate (R00226, EC 2.2.1.6). Catalysed by acetolactate synthase I/II/III large subunit: ilvB (DIU38_003420), ilvB (DIU38_020985); acetolactate synthase I/III small subunit: ilvN (DIU38_020990).
(2) (S)-2-Acetolactate <=> 3-Hydroxy-3-methyl-2-oxobutanoic acid (R05071, EC 1.1.1.86). Catalysed by ketol-acid reductoisomerase: ilvC (DIU38_020995).
(3) 3-Hydroxy-3-methyl-2-oxobutanoic acid <=> (R)-2,3-Dihydroxy-3-methylbutanoate. (R)-2,3-Dihydroxy-3-methylbutanoate + NADP+ <=> 3-Hydroxy-3-methyl-2-oxobutanoic acid + NADPH + H+ (R04440, EC 1.1.1.86). Catalysed by ketol-acid reductoisomerase: ilvC.
Alternative to steps 2-3: (S)-2-Acetolactate => (R)-2,3-Dihydroxy-3-methylbutanoate. (R)-2,3-Dihydroxy-3-methylbutanoate + NADP+ <=> (S)-2-Acetolactate + NADPH + H+ (R04439, EC 1.1.1.86). Catalysed by ketol-acid reductoisomerase: ilvC.
(4) (R)-2,3-Dihydroxy-3-methylbutanoate <=> 3-Methyl-2-oxobutanoic acid. (R)-2,3-Dihydroxy-3-methylbutanoate <=> 3-Methyl-2-oxobutanoic acid + H2O (R04441, EC 4.2.1.9). Catalysed by dihydroxy-acid dehydratase: ilvD (DIU38_020980).
(5) 3-Methyl-2-oxobutanoic acid <=> L-Valine. L-Valine + 2-Oxoglutarate <=> 3-Methyl-2-oxobutanoic acid + L-Glutamate (R01214, EC 2.6.1.42). Catalysed by branched-chain amino acid aminotransferase: DIU38_001225, DIU38_029380.
(6) New starting compound: 2-Oxobutanoate <=> (S)-2-Aceto-2-hydroxybutanoate. Pyruvate + 2-Oxobutanoate <=> (S)-2-Aceto-2-hydroxybutanoate + CO2 (R08648, EC 2.2.1.6). Catalysed by acetolactate synthase I/II/III large subunit: ilvB; acetolactate synthase I/III small subunit: ilvN.
(7) (S)-2-Aceto-2-hydroxybutanoate <=> (R)-3-Hydroxy-3-methyl-2-oxopentanoate (R05069, EC 1.1.1.86). Catalysed by ketol-acid reductoisomerase: ilvC.
(8) (R)-3-Hydroxy-3-methyl-2-oxopentanoate <=> (R)-2,3-Dihydroxy-3-methylpentanoate. (R)-2,3-Dihydroxy-3-methylpentanoate + NADP+ <=> (R)-3-Hydroxy-3-methyl-2-oxopentanoate + NADPH + H+ (R05068, EC 1.1.1.86). Catalysed by ketol-acid reductoisomerase: ilvC.
(9) (R)-2,3-Dihydroxy-3-methylpentanoate <=> (S)-3-Methyl-2-oxopentanoic acid. (R)-2,3-Dihydroxy-3-methylpentanoate <=> (S)-3-Methyl-2-oxopentanoic acid + H2O (R05070, EC 4.2.1.9). Catalysed by dihydroxy-acid dehydratase: ilvD.
(10) (S)-3-Methyl-2-oxopentanoic acid <=> L-Isoleucine. L-Isoleucine + 2-Oxoglutarate <=> (S)-3-Methyl-2-oxopentanoic acid + L-Glutamate (R02199, EC 2.6.1.42). Catalysed by branched-chain amino acid aminotransferase: DIU38_001225, DIU38_029380.

[Histidine biosynthesis, PRPP => histidine (module M00026, complete in this genome)]
(1) 5-Phospho-alpha-D-ribose 1-diphosphate <=> 1-(5-Phospho-D-ribosyl)-ATP. 1-(5-Phospho-D-ribosyl)-ATP + Diphosphate <=> ATP + 5-Phospho-alpha-D-ribose 1-diphosphate (R01071, EC 2.4.2.17). Catalysed by ATP phosphoribosyltransferase: DIU38_005220.
(2) 1-(5-Phospho-D-ribosyl)-ATP <=> Phosphoribosyl-AMP. 1-(5-Phospho-D-ribosyl)-ATP + H2O <=> Phosphoribosyl-AMP + Diphosphate (R04035, EC 3.6.1.31). Catalysed by phosphoribosyl-AMP cyclohydrolase / phosphoribosyl-ATP pyrophosphohydrolase: DIU38_005180.
(3) Phosphoribosyl-AMP <=> 5-(5-Phospho-D-ribosylaminoformimino)-1-(5-phosphoribosyl)-imidazole-4-carboxamide. Phosphoribosyl-AMP + H2O <=> 5-(5-Phospho-D-ribosylaminoformimino)-1-(5-phosphoribosyl)-imidazole-4-carboxamide (R04037, EC 3.5.4.19). Catalysed by phosphoribosyl-AMP cyclohydrolase / phosphoribosyl-ATP pyrophosphohydrolase: DIU38_005180.
(4) 5-(5-Phospho-D-ribosylaminoformimino)-1-(5-phosphoribosyl)-imidazole-4-carboxamide <=> N-(5'-Phospho-D-1'-ribulosylformimino)-5-amino-1-(5''-phospho-D-ribosyl)-4-imidazolecarboxamide (R04640, EC 5.3.1.16). Catalysed by phosphoribosylformimino-5-aminoimidazole carboxamide ribotide isomerase: DIU38_005190.
(5) N-(5'-Phospho-D-1'-ribulosylformimino)-5-amino-1-(5''-phospho-D-ribosyl)-4-imidazolecarboxamide <=> D-erythro-1-(Imidazol-4-yl)glycerol 3-phosphate. N-(5'-Phospho-D-1'-ribulosylformimino)-5-amino-1-(5''-phospho-D-ribosyl)-4-imidazolecarboxamide + L-Glutamine <=> D-erythro-1-(Imidazol-4-yl)glycerol 3-phosphate + 1-(5'-Phosphoribosyl)-5-amino-4-imidazolecarboxamide + L-Glutamate (R04558, EC 4.3.2.10). Catalysed by imidazole glycerol-phosphate synthase subunit HisF: hisF (DIU38_005185); imidazole glycerol-phosphate synthase subunit HisH: hisH (DIU38_005195).
(6) D-erythro-1-(Imidazol-4-yl)glycerol 3-phosphate <=> 3-(Imidazol-4-yl)-2-oxopropyl phosphate. D-erythro-1-(Imidazol-4-yl)glycerol 3-phosphate <=> 3-(Imidazol-4-yl)-2-oxopropyl phosphate + H2O (R03457, EC 4.2.1.19). Catalysed by imidazoleglycerol-phosphate dehydratase / histidinol-phosphatase: hisB (DIU38_005200).
(7) 3-(Imidazol-4-yl)-2-oxopropyl phosphate <=> L-Histidinol phosphate. L-Histidinol phosphate + 2-Oxoglutarate <=> 3-(Imidazol-4-yl)-2-oxopropyl phosphate + L-Glutamate (R03243, EC 2.6.1.9). Catalysed by histidinol-phosphate aminotransferase: hisC (DIU38_005205), DIU38_007065.
(8) L-Histidinol phosphate <=> L-Histidinol. L-Histidinol phosphate + H2O <=> L-Histidinol + Orthophosphate (R03013, EC 3.1.3.15). Catalysed by imidazoleglycerol-phosphate dehydratase / histidinol-phosphatase: hisB.
(9) L-Histidinol <=> L-Histidinal. L-Histidinol + NAD+ <=> L-Histidinal + NADH + H+ (R03012, EC 1.1.1.23). Catalysed by histidinol dehydrogenase: hisD (DIU38_005215).
(10) L-Histidinal <=> L-Histidine. L-Histidinal + H2O + NAD+ <=> L-Histidine + NADH + H+ (R01163, EC 1.1.1.23). Catalysed by histidinol dehydrogenase: hisD.

[Heme biosynthesis, plants and bacteria, glutamate => heme (module M00121, complete in this genome)]
(1) L-Glutamate <=> L-Glutamyl-tRNA(Glu). tRNA(Glu) + L-Glutamate + ATP <=> L-Glutamyl-tRNA(Glu) + Diphosphate + AMP (R05578, EC 6.1.1.17). Catalysed by glutamyl-tRNA synthetase: DIU38_025060, DIU38_029720.
(2) L-Glutamyl-tRNA(Glu) <=> (S)-4-Amino-5-oxopentanoate. L-Glutamyl-tRNA(Glu) + NADPH + H+ <=> (S)-4-Amino-5-oxopentanoate + tRNA(Glu) + NADP+ (R04109, EC 1.2.1.70). Catalysed by glutamyl-tRNA reductase: hemA (DIU38_012255), hemA (DIU38_032405).
(3) (S)-4-Amino-5-oxopentanoate <=> 5-Aminolevulinate. 5-Aminolevulinate <=> (S)-4-Amino-5-oxopentanoate (R02272, EC 5.4.3.8). Catalysed by glutamate-1-semialdehyde 2,1-aminomutase: DIU38_006665, hemL (DIU38_032370).
(4) 5-Aminolevulinate <=> Porphobilinogen. 2 5-Aminolevulinate <=> Porphobilinogen + 2 H2O (R00036, EC 4.2.1.24). Catalysed by porphobilinogen synthase: hemB (DIU38_032375).
(5) Porphobilinogen <=> Hydroxymethylbilane. 4 Porphobilinogen + H2O <=> Hydroxymethylbilane + 4 Ammonia (R00084, EC 2.5.1.61). Catalysed by hydroxymethylbilane synthase: hemC (DIU38_032380).
(6) Hydroxymethylbilane <=> Uroporphyrinogen III. Hydroxymethylbilane <=> Uroporphyrinogen III + H2O (R03165, EC 4.2.1.75). Catalysed by uroporphyrinogen-III synthase: DIU38_030355.
(7) Uroporphyrinogen III <=> Coproporphyrinogen III. Uroporphyrinogen III <=> Coproporphyrinogen III + 4 CO2 (R03197, EC 4.1.1.37). Catalysed by uroporphyrinogen decarboxylase: hemE (DIU38_032350).
(8) Coproporphyrinogen III <=> Protoporphyrinogen IX. Coproporphyrinogen III + Oxygen <=> Protoporphyrinogen IX + 2 CO2 + 2 H2O (R03220, EC 1.3.3.3). Catalysed by coproporphyrinogen III oxidase: hemF (DIU38_010580). Alternatively: Coproporphyrinogen III + 2 S-Adenosyl-L-methionine <=> Protoporphyrinogen IX + 2 CO2 + 2 L-Methionine + 2 5'-Deoxyadenosine (R06895, EC 1.3.98.3). Catalysed by oxygen-independent coproporphyrinogen III oxidase: hemN (DIU38_002670).
(9) Protoporphyrinogen IX => Protoporphyrin. Protoporphyrinogen IX + 3 Acceptor <=> Protoporphyrin + 3 Reduced acceptor (R12605, EC 1.3.99.-). Catalysed by protoporphyrinogen IX oxidase: DIU38_032345.
(10) Protoporphyrin <=> Heme. Protoporphyrin + Fe2+ <=> Heme + 2 H+ (R00310, EC 4.98.1.1). Catalysed by protoporphyrin/coproporphyrin ferrochelatase: DIU38_032760.

[C5 isoprenoid biosynthesis, non-mevalonate pathway (module M00096, complete in this genome)]
(1) D-Glyceraldehyde 3-phosphate + Pyruvate <=> 1-Deoxy-D-xylulose 5-phosphate. Pyruvate + D-Glyceraldehyde 3-phosphate <=> 1-Deoxy-D-xylulose 5-phosphate + CO2 (R05636, EC 2.2.1.7). Catalysed by 1-deoxy-D-xylulose-5-phosphate synthase: DIU38_021375.
(2) 1-Deoxy-D-xylulose 5-phosphate <=> 2-C-Methyl-D-erythritol 4-phosphate. 2-C-Methyl-D-erythritol 4-phosphate + NADP+ <=> 1-Deoxy-D-xylulose 5-phosphate + NADPH + H+ (R05688, EC 1.1.1.267). Catalysed by 1-deoxy-D-xylulose-5-phosphate reductoisomerase: DIU38_010390.
(3) 2-C-Methyl-D-erythritol 4-phosphate <=> 4-(Cytidine 5'-diphospho)-2-C-methyl-D-erythritol. 2-C-Methyl-D-erythritol 4-phosphate + CTP <=> 4-(Cytidine 5'-diphospho)-2-C-methyl-D-erythritol + Diphosphate (R05633, EC 2.7.7.60). Catalysed by 2-C-methyl-D-erythritol 4-phosphate cytidylyltransferase: DIU38_014140.
(4) 4-(Cytidine 5'-diphospho)-2-C-methyl-D-erythritol <=> 2-Phospho-4-(cytidine 5'-diphospho)-2-C-methyl-D-erythritol. 4-(Cytidine 5'-diphospho)-2-C-methyl-D-erythritol + ATP <=> 2-Phospho-4-(cytidine 5'-diphospho)-2-C-methyl-D-erythritol + ADP (R05634, EC 2.7.1.148). Catalysed by 4-diphosphocytidyl-2-C-methyl-D-erythritol kinase: DIU38_005005.
(5) 2-Phospho-4-(cytidine 5'-diphospho)-2-C-methyl-D-erythritol <=> 2-C-Methyl-D-erythritol 2,4-cyclodiphosphate. 2-Phospho-4-(cytidine 5'-diphospho)-2-C-methyl-D-erythritol <=> 2-C-Methyl-D-erythritol 2,4-cyclodiphosphate + CMP (R05637, EC 4.6.1.12). Catalysed by 2-C-methyl-D-erythritol 2,4-cyclodiphosphate synthase: DIU38_018915.
(6) 2-C-Methyl-D-erythritol 2,4-cyclodiphosphate <=> 1-Hydroxy-2-methyl-2-butenyl 4-diphosphate. 2-C-Methyl-D-erythritol 2,4-cyclodiphosphate + 2 Reduced ferredoxin <=> 1-Hydroxy-2-methyl-2-butenyl 4-diphosphate + H2O + 2 Oxidized ferredoxin (R08689, EC 1.17.7.1). Catalysed by (E)-4-hydroxy-3-methylbut-2-enyl-diphosphate synthase: ispG (DIU38_032455). Alternatively: 1-Hydroxy-2-methyl-2-butenyl 4-diphosphate + H2O + Oxidized flavodoxin <=> 2-C-Methyl-D-erythritol 2,4-cyclodiphosphate + Reduced flavodoxin (R10859, EC 1.17.7.3). Catalysed by (E)-4-hydroxy-3-methylbut-2-enyl-diphosphate synthase: ispG.
(7) 1-Hydroxy-2-methyl-2-butenyl 4-diphosphate <=> Isopentenyl diphosphate. 1-Hydroxy-2-methyl-2-butenyl 4-diphosphate + 2 Reduced ferredoxin + 2 H+ <=> Isopentenyl diphosphate + 2 Oxidized ferredoxin + H2O (R05884, EC 1.17.7.4). Catalysed by 4-hydroxy-3-methylbut-2-en-1-yl diphosphate reductase: DIU38_032770.
(8) Isopentenyl diphosphate <=> Dimethylallyl diphosphate (R01123, EC 5.3.3.2). Catalysed by isopentenyl-diphosphate Delta-isomerase: DIU38_017820.

[Threonine biosynthesis, aspartate => homoserine => threonine (module M00018, complete in this genome)]
(1) L-Aspartate <=> 4-Phospho-L-aspartate. ATP + L-Aspartate <=> ADP + 4-Phospho-L-aspartate (R00480, EC 2.7.2.4). Catalysed by aspartate kinase: DIU38_002395, DIU38_007305, DIU38_015150.
(2) 4-Phospho-L-aspartate <=> L-Aspartate 4-semialdehyde. L-Aspartate 4-semialdehyde + Orthophosphate + NADP+ <=> 4-Phospho-L-aspartate + NADPH + H+ (R02291, EC 1.2.1.11). Catalysed by aspartate-semialdehyde dehydrogenase: DIU38_019740.
(3) L-Aspartate 4-semialdehyde <=> L-Homoserine. L-Homoserine + NAD+ <=> L-Aspartate 4-semialdehyde + NADH + H+ (R01773, EC 1.1.1.3). Catalysed by homoserine dehydrogenase: DIU38_010665. Alternatively: L-Homoserine + NADP+ <=> L-Aspartate 4-semialdehyde + NADPH + H+ (R01775, EC 1.1.1.3). Catalysed by homoserine dehydrogenase: DIU38_010665.
(4) L-Homoserine <=> O-Phospho-L-homoserine. ATP + L-Homoserine <=> ADP + O-Phospho-L-homoserine (R01771, EC 2.7.1.39). Catalysed by homoserine kinase: DIU38_026410.
(5) O-Phospho-L-homoserine <=> L-Threonine. O-Phospho-L-homoserine + H2O <=> L-Threonine + Orthophosphate (R01466, EC 4.2.3.1). Catalysed by threonine synthase: thrC (DIU38_026415).

[Lycopene biosynthesis, geranylgeranyl-PP => lycopene (module M00097, complete in this genome)]
(1) Geranylgeranyl diphosphate <=> Prephytoene diphosphate. 2 Geranylgeranyl diphosphate <=> Diphosphate + Prephytoene diphosphate (R02065, EC 2.5.1.32). Catalysed by 15-cis-phytoene synthase: DIU38_000215, DIU38_008630.
(2) Prephytoene diphosphate <=> 15-cis-Phytoene. Prephytoene diphosphate <=> Diphosphate + 15-cis-Phytoene (R04218, EC 2.5.1.32). Catalysed by 15-cis-phytoene synthase: DIU38_000215, DIU38_008630.
(3) 15-cis-Phytoene <=> 15,9'-dicis-Phytofluene. Reaction R09653. No gene is listed for this step.
(4) 15,9'-dicis-Phytofluene <=> 9,15,9'-tricis-zeta-Carotene. Reaction R09654. No gene is listed for this step.
(5) 9,15,9'-tricis-zeta-Carotene <=> 9,9'-dicis-zeta-Carotene. Reaction R09655. No gene is listed for this step.
(6) 9,9'-dicis-zeta-Carotene <=> 7,9,9'-tricis-Neurosporene. Reaction R09656. No gene is listed for this step.
(7) 7,9,9'-tricis-Neurosporene <=> 7,9,7',9'-tetracis-Lycopene. Reaction R09658. No gene is listed for this step.
(8) 7,9,7',9'-tetracis-Lycopene <=> Lycopene. Reaction R07512. No gene is listed for this step.
(9) From the product of step 2: 15-cis-Phytoene <=> all-trans-Phytofluene. 15-cis-Phytoene + Acceptor <=> all-trans-Phytofluene + Reduced acceptor (R09692, EC 1.3.99.28, 1.3.99.29, 1.3.99.31). Catalysed by phytoene desaturase: crtI (DIU38_000210).
(10) all-trans-Phytofluene <=> all-trans-zeta-Carotene. all-trans-Phytofluene + Acceptor <=> all-trans-zeta-Carotene + Reduced acceptor (R04787, EC 1.3.99.28, 1.3.99.29, 1.3.99.31). Catalysed by phytoene desaturase: crtI.
(11) all-trans-zeta-Carotene <=> all-trans-Neurosporene. all-trans-zeta-Carotene + Reduced acceptor + Oxygen <=> all-trans-Neurosporene + 2 H2O + Acceptor (R04798, EC 1.3.99.26, 1.3.99.28, 1.3.99.31). Catalysed by phytoene desaturase: crtI.
(12) all-trans-Neurosporene <=> Lycopene. all-trans-Neurosporene + Reduced acceptor + Oxygen <=> Lycopene + Acceptor + 2 H2O (R04800, EC 1.3.99.26, 1.3.99.31). Catalysed by phytoene desaturase: crtI.

[Tryptophan biosynthesis, chorismate => tryptophan (module M00023, complete in this genome)]
(1) Chorismate <=> Anthranilate. Chorismate + Ammonia <=> Anthranilate + Pyruvate + H2O (R00985, EC 4.1.3.27). Catalysed by anthranilate synthase component I: DIU38_029205; anthranilate synthase component II: DIU38_029210. Alternatively: Chorismate + L-Glutamine <=> Anthranilate + Pyruvate + L-Glutamate (R00986, EC 4.1.3.27). Catalysed by anthranilate synthase component I: DIU38_029205; anthranilate synthase component II: DIU38_029210.
(2) Anthranilate <=> N-(5-Phospho-D-ribosyl)anthranilate. N-(5-Phospho-D-ribosyl)anthranilate + Diphosphate <=> Anthranilate + 5-Phospho-alpha-D-ribose 1-diphosphate (R01073, EC 2.4.2.18). Catalysed by anthranilate phosphoribosyltransferase: trpD (DIU38_003555).
(3) N-(5-Phospho-D-ribosyl)anthranilate <=> 1-(2-Carboxyphenylamino)-1-deoxy-D-ribulose 5-phosphate. Reaction R03509. No gene is listed for this step.
(4) 1-(2-Carboxyphenylamino)-1-deoxy-D-ribulose 5-phosphate <=> Indoleglycerol phosphate. 1-(2-Carboxyphenylamino)-1-deoxy-D-ribulose 5-phosphate <=> Indoleglycerol phosphate + CO2 + H2O (R03508, EC 4.1.1.48). Catalysed by indole-3-glycerol phosphate synthase: trpC (DIU38_029215).
(5) Indoleglycerol phosphate <=> L-Tryptophan. L-Serine + Indoleglycerol phosphate <=> L-Tryptophan + D-Glyceraldehyde 3-phosphate + H2O (R02722, EC 4.2.1.20). Catalysed by tryptophan synthase alpha chain: DIU38_003565; tryptophan synthase beta chain: DIU38_003560.

[Pantothenate biosynthesis, valine/L-aspartate => pantothenate (module M00119, complete in this genome)]
(1) L-Valine <=> 3-Methyl-2-oxobutanoic acid. Reaction R01214 (DIU38_001225, DIU38_029380), as in step 5 of module M00019.
(2) 3-Methyl-2-oxobutanoic acid <=> 2-Dehydropantoate. 5,10-Methylenetetrahydrofolate + 3-Methyl-2-oxobutanoic acid + H2O <=> Tetrahydrofolate + 2-Dehydropantoate (R01226, EC 2.1.2.11). Catalysed by 3-methyl-2-oxobutanoate hydroxymethyltransferase: panB (DIU38_032665).
(3) 2-Dehydropantoate <=> (R)-Pantoate. (R)-Pantoate + NADP+ <=> 2-Dehydropantoate + NADPH + H+ (R02472, EC 1.1.1.169). Catalysed by 2-dehydropantoate 2-reductase: DIU38_008505.
(4) New starting compound: L-Aspartate <=> beta-Alanine. L-Aspartate <=> beta-Alanine + CO2 (R00489, EC 4.1.1.11). Catalysed by aspartate 1-decarboxylase: DIU38_024000.
(5) (R)-Pantoate + beta-Alanine <=> Pantothenate. ATP + (R)-Pantoate + beta-Alanine <=> AMP + Diphosphate + Pantothenate (R02473, EC 6.3.2.1). Catalysed by pantoate--beta-alanine ligase: DIU38_024005.

[Leucine biosynthesis, 2-oxoisovalerate => 2-oxoisocaproate (module M00432, complete in this genome)]
(1) 3-Methyl-2-oxobutanoic acid + Acetyl-CoA <=> alpha-Isopropylmalate. alpha-Isopropylmalate + CoA <=> Acetyl-CoA + 3-Methyl-2-oxobutanoic acid + H2O (R01213, EC 2.3.3.13). Catalysed by 2-isopropylmalate synthase: DIU38_021030.
(2) alpha-Isopropylmalate <=> (2R,3S)-3-Isopropylmalate. alpha-Isopropylmalate <=> 2-Isopropylmaleate + H2O (R03968, EC 4.2.1.33). Catalysed by 3-isopropylmalate/(R)-2-methylmalate dehydratase large subunit: leuC (DIU38_021000); 3-isopropylmalate/(R)-2-methylmalate dehydratase small subunit: leuD (DIU38_021010). Then: (2R,3S)-3-Isopropylmalate <=> 2-Isopropylmaleate + H2O (R04001, EC 4.2.1.33). Catalysed by 3-isopropylmalate/(R)-2-methylmalate dehydratase large subunit: leuC; 3-isopropylmalate/(R)-2-methylmalate dehydratase small subunit: leuD.
(3) (2R,3S)-3-Isopropylmalate => 4-Methyl-2-oxopentanoate. (2R,3S)-3-Isopropylmalate + NAD+ <=> (2S)-2-Isopropyl-3-oxosuccinate + NADH + H+ (R04426, EC 1.1.1.85). Catalysed by 3-isopropylmalate dehydrogenase: leuB (DIU38_021020). Then: 4-Methyl-2-oxopentanoate + CO2 <=> (2S)-2-Isopropyl-3-oxosuccinate (R01652). Non-enzymatic.

[dTDP-L-Rha biosynthesis, Glc-1P => dTDP-L-Rha (module M00793, complete in this genome)]
(1) D-Glucose 1-phosphate <=> dTDP-glucose. dTTP + D-Glucose 1-phosphate <=> Diphosphate + dTDP-glucose (R02328, EC 2.7.7.24). Catalysed by glucose-1-phosphate thymidylyltransferase: rfbA (DIU38_000505), DIU38_021835.
(2) dTDP-glucose <=> dTDP-4-oxo-6-deoxy-D-glucose. dTDP-glucose <=> dTDP-4-oxo-6-deoxy-D-glucose + H2O (R06513, EC 4.2.1.46). Catalysed by dTDP-glucose 4,6-dehydratase: DIU38_032810, rfbB (DIU38_032820).
(3) dTDP-4-oxo-6-deoxy-D-glucose <=> dTDP-4-dehydro-beta-L-rhamnose (R06514, EC 5.1.3.13). Catalysed by dTDP-4-dehydrorhamnose 3,5-epimerase: rfbC (DIU38_000370), rfbC (DIU38_000470).
(4) dTDP-4-dehydro-beta-L-rhamnose <=> dTDP-L-rhamnose. dTDP-L-rhamnose + NADP+ <=> dTDP-4-dehydro-beta-L-rhamnose + NADPH + H+ (R02777, EC 1.1.1.133). Catalysed by dTDP-4-dehydrorhamnose reductase: rfbD (DIU38_000475).

[Astaxanthin biosynthesis, beta-carotene => astaxanthin (module M01044, complete in this genome)]
(1) beta-Carotene <=> Echinenone. beta-Carotene + 2 Reduced acceptor + 2 Oxygen <=> Echinenone + 2 Acceptor + 3 H2O (R05345, EC 1.14.99.63). Catalysed by beta-carotene/zeaxanthin 4-ketolase: DIU38_032765.
(2) Echinenone <=> Canthaxanthin. Echinenone + 2 Reduced acceptor + 2 Oxygen <=> Canthaxanthin + 2 Acceptor + 3 H2O (R07563, EC 1.14.99.63). Catalysed by beta-carotene/zeaxanthin 4-ketolase: DIU38_032765.
(3) Canthaxanthin <=> Phoenicoxanthin. Canthaxanthin + 2 Reduced ferredoxin + H+ + Oxygen <=> Phoenicoxanthin + 2 Oxidized ferredoxin + H2O (R07568, EC 1.14.15.24). Catalysed by beta-carotene 3-hydroxylase: DIU38_030940.
(4) Phoenicoxanthin <=> Astaxanthin. Phoenicoxanthin + 2 Reduced ferredoxin + H+ + Oxygen <=> Astaxanthin + 2 Oxidized ferredoxin + H2O (R07572, EC 1.14.15.24). Catalysed by beta-carotene 3-hydroxylase: DIU38_030940.

[C10-C20 isoprenoid biosynthesis, bacteria (module M00364, complete in this genome)]
(1) Dimethylallyl diphosphate + Isopentenyl diphosphate <=> Geranyl diphosphate. Dimethylallyl diphosphate + Isopentenyl diphosphate <=> Diphosphate + Geranyl diphosphate (R01658, EC 2.5.1.1). Catalysed by geranylgeranyl diphosphate synthase, type II: DIU38_012675.
(2) Geranyl diphosphate + Isopentenyl diphosphate <=> trans,trans-Farnesyl diphosphate. Geranyl diphosphate + Isopentenyl diphosphate <=> Diphosphate + trans,trans-Farnesyl diphosphate (R02003, EC 2.5.1.10). Catalysed by geranylgeranyl diphosphate synthase, type II: DIU38_012675.
(3) trans,trans-Farnesyl diphosphate + Isopentenyl diphosphate <=> Geranylgeranyl diphosphate. trans,trans-Farnesyl diphosphate + Isopentenyl diphosphate <=> Diphosphate + Geranylgeranyl diphosphate (R02061, EC 2.5.1.29). Catalysed by geranylgeranyl diphosphate synthase, type II: DIU38_012675.

[Lysine biosynthesis, DAP aminotransferase pathway, aspartate => lysine (module M00527, partly present)]
(1) L-Aspartate <=> 4-Phospho-L-aspartate. Reaction R00480 (DIU38_002395, DIU38_007305, DIU38_015150), as in step 1 of module M00018.
(2) 4-Phospho-L-aspartate <=> L-Aspartate 4-semialdehyde. Reaction R02291 (DIU38_019740), as in step 2 of module M00018.
(3) L-Aspartate 4-semialdehyde <=> (2S,4S)-4-Hydroxy-2,3,4,5-tetrahydrodipicolinate. L-Aspartate 4-semialdehyde + Pyruvate <=> (2S,4S)-4-Hydroxy-2,3,4,5-tetrahydrodipicolinate + H2O (R10147, EC 4.3.3.7). Catalysed by 4-hydroxy-tetrahydrodipicolinate synthase: DIU38_018045, DIU38_020575.
(4) (2S,4S)-4-Hydroxy-2,3,4,5-tetrahydrodipicolinate <=> 2,3,4,5-Tetrahydrodipicolinate. 2,3,4,5-Tetrahydrodipicolinate + NAD+ + H2O <=> (2S,4S)-4-Hydroxy-2,3,4,5-tetrahydrodipicolinate + NADH + H+ (R04198, EC 1.17.1.8). Catalysed by 4-hydroxy-tetrahydrodipicolinate reductase: dapB (DIU38_031775). Alternatively: 2,3,4,5-Tetrahydrodipicolinate + NADP+ + H2O <=> (2S,4S)-4-Hydroxy-2,3,4,5-tetrahydrodipicolinate + NADPH + H+ (R04199, EC 1.17.1.8). Catalysed by 4-hydroxy-tetrahydrodipicolinate reductase: dapB.
(5) 2,3,4,5-Tetrahydrodipicolinate <=> LL-2,6-Diaminoheptanedioate. Reaction R07613. No gene is listed for this step.
(6) LL-2,6-Diaminoheptanedioate <=> meso-2,6-Diaminoheptanedioate (R02735, EC 5.1.1.7). Catalysed by diaminopimelate epimerase: DIU38_026100.
(7) meso-2,6-Diaminoheptanedioate <=> L-Lysine. meso-2,6-Diaminoheptanedioate <=> L-Lysine + CO2 (R00451, EC 4.1.1.20). Catalysed by diaminopimelate decarboxylase: lysA (DIU38_002390), DIU38_017670.

[Riboflavin biosynthesis, plants and bacteria, GTP => riboflavin/FMN/FAD (module M00125, partly present)]
(1) GTP <=> 2,5-Diamino-6-(5-phospho-D-ribosylamino)pyrimidin-4(3H)-one. GTP + 4 H2O <=> Formate + 2,5-Diamino-6-(5-phospho-D-ribosylamino)pyrimidin-4(3H)-one + 2 Orthophosphate (R00425, EC 3.5.4.25). Catalysed by 3,4-dihydroxy 2-butanone 4-phosphate synthase / GTP cyclohydrolase II: DIU38_024150.
(2) 2,5-Diamino-6-(5-phospho-D-ribosylamino)pyrimidin-4(3H)-one <=> 5-Amino-6-(5'-phosphoribosylamino)uracil. Reaction R03459. No gene is listed for this step.
(3) 5-Amino-6-(5'-phosphoribosylamino)uracil <=> 5-Amino-6-(5'-phospho-D-ribitylamino)uracil. Reaction R03458. No gene is listed for this step.
(4) 5-Amino-6-(5'-phospho-D-ribitylamino)uracil <=> 5-Amino-6-(1-D-ribitylamino)uracil. Reaction R07280. No gene is listed for this step.
(5) New starting compound: D-Ribulose 5-phosphate <=> L-3,4-Dihydroxybutan-2-one 4-phosphate. D-Ribulose 5-phosphate <=> L-3,4-Dihydroxybutan-2-one 4-phosphate + Formate (R07281, EC 4.1.99.12). Catalysed by 3,4-dihydroxy 2-butanone 4-phosphate synthase / GTP cyclohydrolase II: DIU38_024150.
(6) 5-Amino-6-(1-D-ribitylamino)uracil + L-3,4-Dihydroxybutan-2-one 4-phosphate <=> 6,7-Dimethyl-8-(D-ribityl)lumazine. 5-Amino-6-(1-D-ribitylamino)uracil + L-3,4-Dihydroxybutan-2-one 4-phosphate <=> 6,7-Dimethyl-8-(D-ribityl)lumazine + 2 H2O + Orthophosphate (R04457, EC 2.5.1.78). Catalysed by 6,7-dimethyl-8-ribityllumazine synthase: DIU38_022200.
(7) 6,7-Dimethyl-8-(D-ribityl)lumazine <=> Riboflavin. 2 6,7-Dimethyl-8-(D-ribityl)lumazine <=> Riboflavin + 5-Amino-6-(1-D-ribitylamino)uracil (R00066, EC 2.5.1.9). Catalysed by riboflavin synthase: DIU38_007095.
(8) Riboflavin <=> FMN. ATP + Riboflavin <=> ADP + FMN (R00549, EC 2.7.1.26). Catalysed by riboflavin kinase / FMN adenylyltransferase: DIU38_029440.
(9) FMN <=> FAD. ATP + FMN <=> Diphosphate + FAD (R00161, EC 2.7.7.2). Catalysed by riboflavin kinase / FMN adenylyltransferase: DIU38_029440.

[Shikimate pathway, phosphoenolpyruvate + erythrose-4P => chorismate (module M00022, partly present)]
(1) Phosphoenolpyruvate + D-Erythrose 4-phosphate <=> 2-Dehydro-3-deoxy-D-arabino-heptonate 7-phosphate. Reaction R01826. No gene is listed for this step.
(2) 2-Dehydro-3-deoxy-D-arabino-heptonate 7-phosphate <=> 3-Dehydroquinate. 2-Dehydro-3-deoxy-D-arabino-heptonate 7-phosphate <=> 3-Dehydroquinate + Orthophosphate (R03083, EC 4.2.3.4). Catalysed by 3-dehydroquinate synthase: DIU38_000430, DIU38_008370, aroB (DIU38_009100).
(3) 3-Dehydroquinate <=> 3-Dehydroshikimate. 3-Dehydroquinate <=> 3-Dehydroshikimate + H2O (R03084, EC 4.2.1.10). Catalysed by 3-dehydroquinate dehydratase II: aroQ (DIU38_010225).
(4) 3-Dehydroshikimate <=> Shikimate. Reaction R02413. No gene is listed for this step.
(5) Shikimate <=> Shikimate 3-phosphate. ATP + Shikimate <=> ADP + Shikimate 3-phosphate (R02412, EC 2.7.1.71). Catalysed by shikimate kinase: DIU38_019860.
(6) Shikimate 3-phosphate <=> 5-O-(1-Carboxyvinyl)-3-phosphoshikimate. Phosphoenolpyruvate + Shikimate 3-phosphate <=> Orthophosphate + 5-O-(1-Carboxyvinyl)-3-phosphoshikimate (R03460, EC 2.5.1.19). Catalysed by 3-phosphoshikimate 1-carboxyvinyltransferase: aroA (DIU38_009075).
(7) 5-O-(1-Carboxyvinyl)-3-phosphoshikimate <=> Chorismate. 5-O-(1-Carboxyvinyl)-3-phosphoshikimate <=> Chorismate + Orthophosphate (R01714, EC 4.2.3.5). Catalysed by chorismate synthase: aroC (DIU38_009070).

[Ornithine-ammonia cycle (module M00978, partly present)]
(1) Ammonia <=> L-Glutamine. ATP + L-Glutamate + Ammonia <=> ADP + Orthophosphate + L-Glutamine (R00253, EC 6.3.1.2). Catalysed by glutamine synthetase: DIU38_003715, DIU38_004795, DIU38_004805.
